AGORA2 Streptococcus mutans TCI 169: Miscellaneous
Organism: Streptococcus mutans TCI 169
6 reactions and 10 genes.

1. D-Glyceraldehyde 3-phosphate phosphatase (GLYALDPP)
   L-arginine + Glyceraldehyde 3-phosphate <-> H+ + L-N2-(2-Carboxyethyl)arginine + phosphate  (cytosol)
   Genes: WP_002266964.1 or K91_RS0107120 or K91_RS0106905 or murA

2. Carboxylic Acid Dissociation (H2CO3D), EC 4.2.1.1
   CO2 + H2O <-> H+ + Bicarbonate  (cytosol)
   Genes: (I6L88_RS01765 or K91_RS0101430 or K91_RS0107205) or WP_002262519.1

3. alcohol:NAD+ oxidoreductase (OHNADOR)
   2-Hydroxymethylnaphthalene + NAD+ <-> 2-Naphthaldehyde + H+ + NADH  (cytosol)
   Genes: K91_RS0100700 or K91_RS0108385

4. alcohol:NAD+ oxidoreductase (OHOR)
   1-Hydroxymethylnaphthalene + NAD+ <-> 1-Naphthaldehyde + H+ + NADH  (cytosol)
   Genes: K91_RS0108385 or K91_RS0100700

5. primary_alcohol:NAD+ oxidoreductase (POHNADOR)
   Primary alcohol + NAD+ <-> Aldehyde + H+ + NADH  (cytosol)
   Genes: K91_RS0100700 or K91_RS0108385

6. Secondary_alcohol:NAD+ oxidoreductase (SOHOR)
   Secondary alcohol + NAD+ <-> H+ + Ketone + NADH  (cytosol)
   Genes: K91_RS0108385 or K91_RS0100700